One subsystem of gapped_model (csiro/PLUM), a genome-scale metabolic model of Pseudomonas aeruginosa PAO1: 54 reactions and 92 genes.
The model file names no subsystems; reactions are grouped by the subsystem or pathway that their identifiers have in BiGG, VMH, KEGG or MetaCyc, so a group may be only a fragment of its pathway.

1. 2-dehydro-D-gluconate transport (irreversible)
   2-Dehydro-D-gluconate [extracellular] => 2-Dehydro-D-gluconate [cytosol]
   Genes: PA2262

2. 4-Aminobutyrate transport via ABC system
   4-Aminobutanoate [extracellular] + ATP [cytosol] + H2O [cytosol] => 4-Aminobutanoate [cytosol] + ADP [cytosol] + H+ [cytosol] + Phosphate [cytosol]
   Genes: braC [PA1074] and braD [PA1073] and braE [PA1072] and braF [PA1071] and braG [PA1070]

3. 4-Hydroxybenzoate transport
   4-Hydroxybenzoate [extracellular] + H+ [extracellular] <=> 4-Hydroxybenzoate [cytosol] + H+ [cytosol]
   Genes: pcaK [PA0235]

4. 2-oxoglutarate transport in via proton symport
   2-Oxoglutarate [extracellular] + H+ [extracellular] => 2-Oxoglutarate [cytosol] + H+ [cytosol]
   Genes: pcaT [PA0229]

5. L-alanine transport via ABC system
   L-Alanine [extracellular] + ATP [cytosol] + H2O [cytosol] => ADP [cytosol] + L-Alanine [cytosol] + H+ [cytosol] + Phosphate [cytosol]
   Genes: braC [PA1074] and braD [PA1073] and braE [PA1072] and braF [PA1071] and braG [PA1070]

6. Alginate production outer membrane protein
   Acetylated Alginate [cytosol] => Acetylated Alginate [extracellular]
   Genes: algE [PA3544]

7. Arginine/ornithine antiporter
   L-Arginine [extracellular] + L-Ornithine [cytosol] <=> L-Arginine [cytosol] + L-Ornithine [extracellular]
   Genes: arcD [PA5170]

8. Butanediol transport in/out via proton symport
   (R,R)-2,3-Butanediol [extracellular] + H+ [extracellular] <=> (R,R)-2,3-Butanediol [cytosol] + H+ [cytosol]

9. cadmium transport out via antiport
   Cadmium [cytosol] + H+ [extracellular] => Cadmium [extracellular] + H+ [cytosol]
   Genes: czcA [PA2520] and czcB [PA2521] and czcC [PA2522]

10. citrate transport in/out via proton symport
   Citrate [extracellular] + H+ [extracellular] <=> Citrate [cytosol] + H+ [cytosol]
   Genes: citA [PA5476]

11. cobalt transport in/out via permease (no H+)
   Co2+ [cytosol] <=> Co2+ [extracellular]
   Genes: corA [PA5268]

12. deoxyadenosine transport
   5'-Deoxyadenosine [cytosol] <=> 5'-Deoxyadenosine [extracellular]

13. fatty-acid--CoA ligase (n-C14:0) transport
   ATP [cytosol] + CoA [cytosol] + Myristate; Fatty acid (n-C14:0) fa2 [extracellular] <=> AMP [cytosol] + Diphosphate [cytosol] + Tetradecanoyl-CoA (n-C14:0CoA) [cytosol]
   Genes: (fadD1 [PA3299] and PA1288) or (fadD1 [PA3299] and PA4589) or (fadD2 [PA3300] and PA4589) or (fadD2 [PA3300] and PA1288)

14. fatty-acid--CoA ligase (hexadecanoate) transport
   ATP [cytosol] + CoA [cytosol] + hexadecanoate (n-C16:0) [extracellular] <=> AMP [cytosol] + Palmitoyl-CoA (n-C16:0CoA) [cytosol] + Diphosphate [cytosol]
   Genes: (fadD1 [PA3299] and PA1288) or (fadD2 [PA3300] and PA1288) or (fadD1 [PA3299] and PA4589) or (fadD2 [PA3300] and PA4589)

15. iron (III) dicitrate transport via ABC system
   ATP [cytosol] + 2 Citrate [extracellular] + Fe3+ [extracellular] + H2O [cytosol] => ADP [cytosol] + 2 Citrate [cytosol] + Fe3+ [cytosol] + H+ [cytosol] + Phosphate [cytosol]
   Genes: fecA [PA3901]

16. Ferroxamine transport via ABC system
   ATP [cytosol] + Fe-enterobactin [extracellular] + H2O [cytosol] => ADP [cytosol] + Fe-enterobactin [cytosol] + H+ [cytosol] + Phosphate [cytosol]
   Genes: fepB [PA4159] and fepC [PA4158] and fepD [PA4160] and fepG [PA4161] and PA4156

17. D-fructose transport via PEP:Pyr PTS
   D-Fructose [extracellular] + Phosphoenolpyruvate [cytosol] => D-Fructose 1-phosphate [cytosol] + Pyruvate [cytosol]
   Genes: fruA [PA3560] and fruI [PA3562]

18. fumarate transport in/out via proton symport
   Fumarate [extracellular] + H+ [extracellular] <=> Fumarate [cytosol] + H+ [cytosol]
   Genes: dctA [PA1183] or PA0119

19. D-gluconate transport via proton symport
   D-Gluconate [extracellular] + H+ [extracellular] => D-Gluconate [cytosol] + H+ [cytosol]
   Genes: PA2322

20. D-glutamate transport in via proton symport
   D-Glutamate [extracellular] + H+ [extracellular] => D-Glutamate [cytosol] + H+ [cytosol]
   Genes: gltS [PA3176]

21. Na+/glutamate symport
   L-Glutamate [extracellular] + Sodium [extracellular] => L-Glutamate [cytosol] + Sodium [cytosol]
   Genes: gltS [PA3176]

22. Glycerol-3-phosphate : phosphate antiporter
   sn-Glycerol 3-phosphate [extracellular] + Phosphate [cytosol] => sn-Glycerol 3-phosphate [cytosol] + Phosphate [extracellular]
   Genes: glpT [PA5235]

23. L-histidine transport via ABC system, EC 3.6.3.21
   ATP [cytosol] + H2O [cytosol] + L-Histidine [extracellular] => ADP [cytosol] + H+ [cytosol] + L-Histidine [cytosol] + Phosphate [cytosol]
   Genes: (PA1256 and PA1257 and PA1258 and PA1260) or (hisJ [PA2923] and hisM [PA2925] and PA2026 and hisQ [PA2924])

24. H+/K+-exchanging ATPase
   ATP [cytosol] + H2O [cytosol] + H+ [cytosol] + K+ [extracellular] => ADP [cytosol] + 2 H+ [extracellular] + K+ [cytosol] + Phosphate [cytosol]
   Genes: kdpB [PA1634] or kdpC [PA1635] or kdpA [PA1633]

25. L-isoleucine transport in via proton symport
   L-Isoleucine [extracellular] + Sodium [extracellular] => L-Isoleucine [cytosol] + Sodium [cytosol]
   Genes: braB [PA1590]

26. potassium transport via ABC system, EC 3.6.3.10, 3.6.3.12
   ATP [cytosol] + H2O [cytosol] + K+ [extracellular] => ADP [cytosol] + H+ [cytosol] + K+ [cytosol] + Phosphate [cytosol]
   Genes: kdpA [PA1633] and kdpB [PA1634] and kdpC [PA1635]

27. potassium transport in/out via proton symport
   H+ [extracellular] + K+ [extracellular] <=> H+ [cytosol] + K+ [cytosol]
   Genes: trkH [PA3210]

28. L-lactate transport in via proton symport
   H+ [extracellular] + L-Lactate [extracellular] => H+ [cytosol] + L-Lactate [cytosol]
   Genes: lldP [PA4770]

29. L-leucine transport in/out via proton symport
   H+ [extracellular] + L-Leucine [extracellular] => H+ [cytosol] + L-Leucine [cytosol]
   Genes: braZ [PA1971]

30. L-leucine transport in via proton symport
   L-Leucine [extracellular] + Sodium [extracellular] => L-Leucine [cytosol] + Sodium [cytosol]
   Genes: braB [PA1590]

31. malonate transport
   Malonate [extracellular] + Sodium [extracellular] => Malonate [cytosol] + Sodium [cytosol]
   Genes: PA0215 and PA0216

32. D-malate transport in via proton symport
   H+ [extracellular] + D-Malate [extracellular] => H+ [cytosol] + D-Malate [cytosol]
   Genes: (PA0886 and PA0884 and PA0885) or PA0119 or (PA5169 and PA5167 and PA5168) or dctA [PA1183]

33. magnesium transport in/out via permease (no H+)
   Mg [cytosol] <=> Mg [extracellular]
   Genes: corA [PA5268]

34. molybdate transport via ABC system, EC 3.6.3.29
   ATP [cytosol] + H2O [cytosol] + Molybdate [extracellular] => ADP [cytosol] + H+ [cytosol] + Molybdate [cytosol] + Phosphate [cytosol]
   Genes: modA [PA1863] and modB [PA1862] and modC [PA1861]

35. muconate transport in via proton symport
   H+ [extracellular] + cis,cis-muconate [extracellular] <=> H+ [cytosol] + cis,cis-muconate [cytosol]
   Genes: mucK [PA1019]

36. NADH dehydrogenase (ubiquinone-8 & 2 protons)
   3 H+ [cytosol] + NADH [cytosol] + Ubiquinone-8 [cytosol] => 2 H+ [extracellular] + NAD+ [cytosol] + Ubiquinol-8 [cytosol]
   Genes: nuoA [PA2637] and nuoB [PA2638] and nuoD [PA2639] and nuoE [PA2640] and nuoF [PA2641] and nuoG [PA2642] and nuoH [PA2643] and nuoI [PA2644] and nuoJ [PA2645] and nuoK [PA2646] and nuoL [PA2647] and nuoM [PA2648] and nuoN [PA2649]

37. nickel transport in/out via permease (no H+)
   Ni2+ [cytosol] <=> Ni2+ [extracellular]
   Genes: corA [PA5268]

38. nitrite transport out via proton antiport
   H+ [extracellular] + Nitrite [cytosol] => H+ [cytosol] + Nitrite [extracellular]
   Genes: narK1 [PA3877] or narK2 [PA3876]

39. nitrate transport in via proton symport
   H+ [extracellular] + Nitrate [extracellular] => H+ [cytosol] + Nitrate [cytosol]
   Genes: nasA [PA1783]

40. 2-oxohexanedioic acid transport in via proton symport
   H+ [extracellular] + 2-oxohexanedioic acid [extracellular] => H+ [cytosol] + 2-oxohexanedioic acid [cytosol]
   Genes: pcaT [PA0229]

41. orotate efflux via proton symport
   H+ [cytosol] + Orotate [cytosol] => H+ [extracellular] + Orotate [extracellular]
   Genes: (PA5169 and PA5167 and PA5168) or (PA0886 and PA0884 and PA0885) or dctA [PA1183] or PA0119

42. A-band LPS efflux transporter via ABC system
   Pseudomonas aeruginosa A-band lipopolysaccharide [cytosol] + ATP [cytosol] + H2O [cytosol] => Pseudomonas aeruginosa A-band lipopolysaccharide [extracellular] + ADP [cytosol] + H+ [cytosol] + Phosphate [cytosol]
   Genes: wzm [PA5451] and wzt [PA5450]

43. L-phenylalanine transport in/out via proton symport
   H+ [extracellular] + L-Phenylalanine [extracellular] => H+ [cytosol] + L-Phenylalanine [cytosol]
   Genes: aroP1 [PA3000] or aroP2 [PA0866]

44. phosphate transport via ABC system, EC 3.6.3.27
   ATP [cytosol] + H2O [cytosol] + Phosphate [extracellular] => ADP [cytosol] + H+ [cytosol] + 2 Phosphate [cytosol]
   Genes: pstA [PA5367] and pstB [PA5366] and pstC [PA5368] and pstS [PA5369]

45. Succinate efflux via proton symport
   H+ [cytosol] + Succinate [cytosol] => H+ [extracellular] + Succinate [extracellular]
   Genes: dctA [PA1183] or PA0119

46. sulfate transport via ABC system, EC 3.6.3.25
   ATP [cytosol] + H2O [cytosol] + Sulfate [extracellular] => ADP [cytosol] + H+ [cytosol] + Phosphate [cytosol] + Sulfate [cytosol]
   Genes: cysA [PA0280] and cysP [PA1493] and cysT [PA0282] and cysW [PA0281] and sbp [PA0283]

47. L-tryptophan transport in via proton symport
   H+ [extracellular] + L-Tryptophan [extracellular] => H+ [cytosol] + L-Tryptophan [cytosol]
   Genes: aroP2 [PA0866] or aroP1 [PA3000]

48. L-tyrosine transport in/out via proton symport
   H+ [extracellular] + L-Tyrosine [extracellular] => H+ [cytosol] + L-Tyrosine [cytosol]
   Genes: aroP2 [PA0866] or aroP1 [PA3000]

49. L-valine transport in via proton symport
   Sodium [extracellular] + L-Valine [extracellular] => Sodium [cytosol] + L-Valine [cytosol]
   Genes: braB [PA1590]

50. D-xylose transport via ABC system
   ATP [cytosol] + H2O [cytosol] + D-Xylose [extracellular] => ADP [cytosol] + H+ [cytosol] + Phosphate [cytosol] + D-Xylose [cytosol]
   Genes: rbsC [PA1948]

51. beta-Alanine transport in via proton symport
   beta-Alanine [extracellular] + H+ [extracellular] => beta-Alanine [cytosol] + H+ [cytosol]

52. zinc transport out via ABC system
   ATP [cytosol] + H2O [cytosol] + Zinc [cytosol] => ADP [cytosol] + H+ [cytosol] + Phosphate [cytosol] + Zinc [extracellular]
   Genes: PA5498 and znuB [PA5501] and znuC [PA5500]

53. zinc transport in via ABC system
   ATP [cytosol] + H2O [cytosol] + Zinc [extracellular] => ADP [cytosol] + H+ [cytosol] + Phosphate [cytosol] + Zinc [cytosol]
   Genes: PA5498 and znuB [PA5501] and znuC [PA5500]

54. zinc transport out via antiport
   H+ [extracellular] + Zinc [cytosol] => H+ [cytosol] + Zinc [extracellular]
   Genes: czcA [PA2520] and czcB [PA2521] and czcC [PA2522]

Genes: PA2262, braC, braD, braE, braF, braG, pcaK, pcaT, algE, arcD, czcA, czcB, czcC, citA, corA, fadD1, PA1288, PA4589, fadD2, fecA, fepB, fepC, fepD, fepG, PA4156, fruA, fruI, dctA, PA0119, PA2322, gltS, glpT, PA1256, PA1257, PA1258, PA1260, hisJ, hisM, PA2026, hisQ, kdpB, kdpC, kdpA, braB, trkH, lldP, braZ, PA0215, PA0216, PA0886, PA0884, PA0885, PA5169, PA5167, PA5168, modA, modB, modC, mucK, nuoA, nuoB, nuoD, nuoE, nuoF, nuoG, nuoH, nuoI, nuoJ, nuoK, nuoL, nuoM, nuoN, narK1, narK2, nasA, wzm, wzt, aroP1, aroP2, pstA, pstB, pstC, pstS, cysA, cysP, cysT, cysW, sbp, rbsC, PA5498, znuB, znuC

Subsystem: Transport